Monoterpenoid biosynthesis in Anaplasma phagocytophilum str. ApWI1
Subsystem of 1359155.3 (emmamglass/Bacterial_Pathogens_GENRE_Database), a genome-scale metabolic model of Anaplasma phagocytophilum str. ApWI1. It holds 3 reactions and 1 gene.
The model file names no subsystems; reactions are grouped by the subsystem or pathway that their identifiers have in BiGG, VMH, KEGG or MetaCyc, so a group may be only a fragment of its pathway.

- Limonene + NADPH + O2 + H+ → (-)-trans-Carveol + H2O + NADP in the cytosol. (-)-Limonene,NADPH:oxygen oxidoreductase (6-hydroxylating) (EC 1.14.13.48), encoded by ag:AAC25032.
- NADP + (-)-trans-Carveol ⇌ Carvol + NADPH + H+ in the cytosol. Carveol Dehydrogenase (EC 1.1.1.243), encoded by ag:AAC25032.
- NADPH + O2 + H+ + Limonene → Perillyl alcohol + H2O + NADP in the cytosol. (-)-Limonene,NADPH:oxygen oxidoreductase (7-hydroxylating) (EC 1.14.13.49), encoded by ag:AAC25032.